AGORA2 Bacillus cereus VD166: Purine synthesis
Organism: Bacillus cereus VD166
11 reactions and 12 genes.

1. adenylsuccinate lyase, EC 4.3.2.2
   N6-(1,2-Dicarboxyethyl)-AMP ⇌ AMP + Fumarate  (cytosol)
   Genes: (IK9_RS24810 or WP_000625682.1) or (WP_000625682.1 or IK9_RS24810)
   Rhea 16856; KEGG R01083; MetaNetX MNXR95493

2. adenylosuccinate lyase, EC 4.3.2.2
   (S)-2-[5-Amino-1-(5-phospho-D-ribosyl)imidazole-4-carboxamido]succinate ⇌ 5-Amino-1-(5-Phospho-D-ribosyl)imidazole-4-carboxamide + Fumarate  (cytosol)
   Genes: (IK9_RS24810 or WP_000625682.1) or (IK9_RS24810 or WP_000625682.1)
   MetaNetX MNXR95494

3. Phosphoribosylaminoimidazolecarboxamide Formyltransferase, EC 2.1.2.3
   10-Formyltetrahydrofolate + 5-Amino-1-(5-Phospho-D-ribosyl)imidazole-4-carboxamide ⇌ 5-Formamido-1-(5-phospho-D-ribosyl)imidazole-4-carboxamide + 5,6,7,8-Tetrahydrofolate  (cytosol)
   Genes: 1053240.3.4937_12.peg
   Rhea 22195; KEGG R04560; MetaNetX MNXR95639

4. IMP Cyclohydrolase, EC 2.1.2.3, 3.5.4.10
   H2O + IMP ⇌ 5-Formamido-1-(5-phospho-D-ribosyl)imidazole-4-carboxamide  (cytosol)
   Genes: 1053240.3.4937_12.peg
   Rhea 18448; KEGG R01127; MetaNetX MNXR100783

5. Glutamine Phosphoribosyldiphosphate Amidotransferase, EC 2.4.2.14
   L-glutamine + H2O + 5-Phospho-alpha-D-ribose 1-diphosphate → L-glutamate + Diphosphate + 5-Phospho-beta-D-ribosylamine  (cytosol)
   Genes: 1053240.3.4941.peg
   Rhea 14908; KEGG R01072; MetaNetX MNXR100287

6. phosphoribosylglycinamide synthetase, EC 6.3.4.13
   ATP + Glycine + 5-Phospho-beta-D-ribosylamine → ADP + N1-(5-Phospho-D-ribosyl)glycinamide + H+ + phosphate  (cytosol)
   Genes: 1053240.3.4936.peg
   MetaNetX MNXR69784

7. phosphoribosylglycinamide formyltransferase, irreversible, EC 2.1.2.2
   10-Formyltetrahydrofolate + N1-(5-Phospho-D-ribosyl)glycinamide → N2-Formyl-N1-(5-phospho-D-ribosyl)glycinamide + H+ + 5,6,7,8-Tetrahydrofolate  (cytosol)
   Genes: 1053240.3.4938_3.peg
   MetaNetX MNXR2551

8. Phosphoribosylformylglycinamidine Synthase, EC 6.3.5.3
   ATP + N2-Formyl-N1-(5-phospho-D-ribosyl)glycinamide + L-glutamine + H2O → ADP + 2-(Formamido)-N1-(5-phospho-D-ribosyl)acetamidine + L-glutamate + H+ + phosphate  (cytosol)
   Genes: 1053240.3.4942_5.peg or 1053240.3.4943_6.peg or 1053240.3.4944_7.peg
   MetaNetX MNXR103165

9. phosphoribosylaminoimidazole synthase, EC 6.3.3.1
   ATP + 2-(Formamido)-N1-(5-phospho-D-ribosyl)acetamidine → ADP + 5-amino-1-(5-phospho-D-ribosyl)imidazole + 2 H+ + phosphate  (cytosol)
   Genes: 1053240.3.4939_8.peg
   MetaNetX MNXR103157

10. Phosphoribosylaminoimidazole carboxylase, EC 4.1.1.21
   5-amino-1-(5-phospho-D-ribosyl)imidazole + ATP + Bicarbonate → 5-amino-1-(5-phospho-D-ribosyl)imidazole-4-carboxylate + ADP + H+ + phosphate  (cytosol)
   Genes: 1053240.3.4947_9.peg
   MetaNetX MNXR79878

11. phosphoribosylaminoimidazolesuccinocarboxamide synthase, EC 6.3.2.6
   5-amino-1-(5-phospho-D-ribosyl)imidazole-4-carboxylate + L-aspartate + ATP → (S)-2-[5-Amino-1-(5-phospho-D-ribosyl)imidazole-4-carboxamido]succinate + ADP + H+ + phosphate  (cytosol)
   Genes: 1053240.3.4945_10.peg
   MetaNetX MNXR103158

Genes: IK9_RS24810, WP_000625682.1, 1053240.3.4937_12.peg, 1053240.3.4947_9.peg, 1053240.3.4938_3.peg, 1053240.3.4941.peg, 1053240.3.4936.peg, 1053240.3.4939_8.peg, 1053240.3.4945_10.peg, 1053240.3.4942_5.peg, 1053240.3.4943_6.peg, 1053240.3.4944_7.peg